Pathway: Two-component system - Pontibacillus sp. ALD_SL1
KEGG pathway pona02020
Organism: Pontibacillus sp. ALD_SL1 (Prokaryotes > Bacteria > Bacilli > Pontibacillus)
Derived from the reference map by orthology, which does not show that the pathway is active here.
Only part of this genome's gene assignments is listed here.
Class: Environmental Information Processing > Signal transduction

Two-component signal transduction systems enable bacteria to sense, respond, and adapt to changes in their environment or in their intracellular state. Each two-component system consists of a sensor protein-histidine kinase (HK) and a response regulator (RR). In the prototypical two-component pathway, the sensor HK phosphorylates its own conserved His residue in response to a signal(s) in the environment. Subsequently, the phosphoryl group of HK is transferred onto a specific Asp residue on the RR. The activated RR can then effect changes in cellular physiology, often by regulating gene expression. Two-component pathways thus often enable cells to sense and respond to stimuli by inducing changes in transcription.

[Interactions and regulation (reference wiring, genes placed by orthology)]
* IMZ31_03945 [liaR] induces expression of IMZ31_03945 [liaR].
* flgM inhibits IMZ31_08655 [fliA].

[Genes]
* IMZ31_11540: cytochrome ubiquinol oxidase subunit I [K00425; EC 7.1.1.7]
* IMZ31_18025: cytochrome ubiquinol oxidase subunit I [K00425; EC 7.1.1.7]
* IMZ31_18030: cytochrome d ubiquinol oxidase subunit II [K00426; EC 7.1.1.7]
* IMZ31_10095: protein-glutamate O-methyltransferase CheR [K00575; EC 2.1.1.80]
* IMZ31_17710: acetyl-CoA C-acetyltransferase [K00626; EC 2.3.1.9]
* glsA (IMZ31_02375): glutaminase [K01425; EC 3.5.1.2]
* glsA (IMZ31_07815): glutaminase [K01425; EC 3.5.1.2]
* wecB (IMZ31_17525): UDP-N-acetylglucosamine 2-epimerase (non-hydrolysing) [K01791; EC 5.1.3.14]
* glnA (IMZ31_08995): glutamine synthetase [K01915; EC 6.3.1.2]
* glnA (IMZ31_14870): glutamine synthetase [K01915; EC 6.3.1.2]
* comX (IMZ31_05840): competence protein ComX [K02253]
* dnaA (IMZ31_00005): chromosomal replication initiator protein [K02313]
* flgM (IMZ31_16340): negative regulator of flagellin synthesis FlgM [K02398]
* IMZ31_08655: FliA/WhiG family RNA polymerase sigma factor [K02405]
* motP (IMZ31_14400): chemotaxis protein MotA [K02556]
* rpoN (IMZ31_15920): RNA polymerase sigma-54 factor [K03092]
* IMZ31_08630: chemotaxis protein CheA [K03407; EC 2.7.13.3]
* csrA (IMZ31_16310): carbon storage regulator [K03563]
* walK (IMZ31_18645): two-component system, OmpR family, sensor histidine kinase VicK [K07652; EC 2.7.13.3]
* spo0A (IMZ31_12435): two-component system, response regulator, stage 0 sporulation protein A [K07699]
* IMZ31_03945: response regulator transcription factor [K11618]
* IMZ31_03935: cell wall-active antibiotics response protein [K11622]
